One subsystem of SRR9220508.asm1 (Gibbons-Lab/2021_microbiome_course_data), a genome-scale metabolic model of an organism or community that the file does not name: 3 reactions and 7 genes.
The model file names no subsystems; reactions are grouped by the subsystem or pathway that their identifiers have in BiGG, VMH, KEGG or MetaCyc, so a group may be only a fragment of its pathway.

reaction | equation | compartment | EC | gene rule | PMID
Acid phosphatase (FMN) | FMN C17H19N4O9P + H2O => Phosphate + Riboflavin C17H20N4O6 | cytosol | 3.1.3.102, 3.1.3.2 | k141_107_43 or k141_167_48 or k141_80_426 or k141_94_37 | -
GTP cyclohydrolase II | GTP + 3 H2O => 2 5 Diamino 6 hydroxy 4 5 phosphoribosylamino pyrimidine + Formate + 2 H+ + Diphosphate | cytosol | - | k141_28_48 or k141_80_79 | -
Diaminohydroxyphosphoribosylaminopyrimidine deaminase | 2 5 Diamino 6 hydroxy 4 5 phosphoribosylamino pyrimidine + H2O + H+ => 5-Amino-6-(5'-phosphoribosylamino)uracil + Ammonium | cytosol | - | k141_167_82 | -

Subsystem: Riboflavin metabolism